One subsystem of AGORA2 Salmonella enterica subsp enterica serovar Enteritidis str 561362 9 7, a genome-scale metabolic model of Salmonella enterica subsp enterica serovar Enteritidis str 561362 9 7, version 2.01: 206 reactions and 101 genes.

1. Demand for ATP, Cytosolic
   ATP + Water => ADP + proton + hydrogenphosphate  (cytosol)
   MetaNetX MNXR892

2. DNA replication
   => DNA replication  (cytosol)
   Genes: SEEE6297_RS29920 and SEEE6297_RS27745 and SEEE6297_RS43740 and SEEE6297_RS26250 and unknown gene and SEEE6297_RS35995 and unknown gene and SEEE6297_RS44920 and unknown gene and SEEE6297_RS44885 and unknown genes and SEEE6297_RS46015 and SEEE6297_RS43755 and SEEE6297_RS41705 and SEEE6297_RS45060 and SEEE6297_RS40635 and unknown gene and SEEE6297_RS34615 and SEEE6297_RS43745 and unknown gene and SEEE6297_RS35235

3. Protein biosynthesis
   => Protein biosynthesis  (cytosol)
   Genes: SEEE6297_RS38660 and SEEE6297_RS29855 and unknown gene and SEEE6297_RS31555 and SEEE6297_RS46225 and SEEE6297_RS39865 and SEEE6297_RS31080 and SEEE6297_RS0124445 and SEEE6297_RS24885 and unknown gene and SEEE6297_RS46215 and SEEE6297_RS33085 and SEEE6297_RS45500 and SEEE6297_RS46295 and SEEE6297_RS33075 and SEEE6297_RS29630 and SEEE6297_RS46140 and SEEE6297_RS24890 and SEEE6297_RS46195 and SEEE6297_RS45710 and SEEE6297_RS27950 and SEEE6297_RS46155 and SEEE6297_RS46240 and (SEEE6297_RS0123780 or SEEE6297_RS36070) and SEEE6297_RS46170 and SEEE6297_RS39845 and unknown gene and SEEE6297_RS26200 and SEEE6297_RS46150 and SEEE6297_RS46130 and SEEE6297_RS31065 and SEEE6297_RS46160 and SEEE6297_RS39850 and SEEE6297_RS33080 and SEEE6297_RS46135 and SEEE6297_RS31560 and SEEE6297_RS46145 and SEEE6297_RS35225 and SEEE6297_RS32425 and SEEE6297_RS45505 and SEEE6297_RS43425 and SEEE6297_RS41445 and SEEE6297_RS46165 and SEEE6297_RS35735 and SEEE6297_RS24900 and SEEE6297_RS45705 and SEEE6297_RS46185 and SEEE6297_RS25545 and SEEE6297_RS42535 and SEEE6297_RS25770 and SEEE6297_RS46245 and SEEE6297_RS46250 and (SEEE6297_RS30420 or SEEE6297_RS43270) and SEEE6297_RS46210 and SEEE6297_RS43430 and SEEE6297_RS46220 and (SEEE6297_RS36065 or SEEE6297_RS46235) and SEEE6297_RS39855 and SEEE6297_RS46205 and SEEE6297_RS39860 and SEEE6297_RS41450 and SEEE6297_RS46190 and SEEE6297_RS33505 and SEEE6297_RS38105 and SEEE6297_RS25865 and SEEE6297_RS29615 and SEEE6297_RS45055 and SEEE6297_RS46260 and SEEE6297_RS46180 and unknown gene and SEEE6297_RS46200 and SEEE6297_RS42295 and SEEE6297_RS46175 and SEEE6297_RS46125 and SEEE6297_RS37150 and SEEE6297_RS45395 and SEEE6297_RS25505

4. RNA transcription
   => RNA transcription  (cytosol)
   Genes: SEEE6297_RS36865 and unknown gene and SEEE6297_RS45415 and SEEE6297_RS45030 and SEEE6297_RS29625 and SEEE6297_RS33065 and SEEE6297_RS33070 and SEEE6297_RS43735 and SEEE6297_RS34255 and unknown gene and SEEE6297_RS46255 and unknown gene and SEEE6297_RS45065

Boundary reactions, cytosol, leaves the system: 4-Hydroxy-benzyl alcohol; 5-deoxyribose; 5-Methylthio-D-ribose; S-Adenosyl-4-methylthio-2-oxobutanoate; Hydroquinone; Sodium; Biotin; 5-Deoxyadenosine; [ThiS protein].

Boundary reactions, cytosol, both ways: 4,5-dihydroxy-2,3-pentanedione; Produced biomass; 5,6-Dimethylbenzimidazole; Sulfur; Thiocarboxy-[ThiS protein].

Boundary reactions, extracellular space, both ways: (S)-propane-1,2-diol; 1,5-Diaminopentane; 2-Dehydro-3-deoxy-D-gluconate; 2-Demethylmenaquinone 8; (3,4-dihydroxyphenyl)acetate; L-dopa; 3-Hydroxyphenylacetate; 4-Aminobutanoate; 5-Aminosalicylic Acid (Mesalamine); 5-Fluorouracil; 7-Aminoclonazepam; Acetate; N-Acetyl-5-Aminosalicylic Acid; Acetaldehyde; N-acetyl-D-glucosamine; N-Acetylisoniazid; N-acetylneuraminate; Adenine; Adenosylcobalamin; 2-Oxoglutarate; D-alanine; L-alanine; L-alanyl-L-aspartate; L-alanyl-L-glutamine; L-alanyl-L-glutamate; L-alanylglycine; L-alanyl-L-histidine; L-alanyl-L-leucine; L-alanyl-L-threonine; Allantoin; 7-Amino Nitrozepam; L-arabinose; Arbutin; L-arginine; L-aspartate; (R)-3-hydroxybutyrate; benzoate; Benzamide; calcium(2+); Cob(I)alamin; Cob(II)alamin; Cadmium; L-cysteinylglycine; Chloramphenicol; Citrate; Chloride; Carbon dioxide; Co2+; L-Carnitine; cytosine; crotonobetaine; Cu2+; L-cysteine; Clonazepam; Gemcitabine; 2,2-Difluorodeoxyuridine; Dimethyl sulfide; Dimethyl sulfoxide; Dopamine; 2-deoxy-D-ribose; Ethanolamine; Ethanol; 5-Fluorocytosine; Fe2+; Fe3+; Ferrichrome; Formate; D-Fructose; L-Fucose 1-phosphate; L-fucose; Fumarate; D-Glucose 6-phosphate; D-Galactose; D-Galactarate; D-Galactonate; galactitol; D-Galacturonate; D-Glucosamine; gamma-butyrobetaine; glycolaldehyde; D-glucose; D-gluconate; D-glucarate(2-); D-glucuronate; L-glutamine; L-glutamate; Glycine; Glycyl-L-asparagine; Glycyl-L-aspartate; glycine betaine; Glycerol; Glycerol 3-phosphate; Gly-Cys; Glycyl-L-glutamine; Glycyl-L-glutamate; Glycylleucine; Glycyl-L-methionine; Glycylphenylalanine; Glycylproline; Glycyl-L-tyrosine; proton; Water; Hydrogen sulfide; Hexadecanoate (n-C16:0); Hg2+; L-histidine; Hypoxanthine; L-Idonate; L-isoleucine; Isoniazid; potassium; D-lactate; L-lactate; L-leucine; L-lysine; L-malate; Maltose; Maltohexaose; maltotriose; D-Mannose; D-Mannose 6-phosphate; mannotriose (beta-1,4); Melibiose; methanol; D-Methionine; L-methionine; L-methionyl-L-alanine; L-methionine-R-sulfoxide; L-Methionine Sulfoxide; magnesium; Mn2+; D-Mannitol; Menaquinone 8; Sodium; Nitrosochloramphenicol; Ammonium; nickel; NMN; Nitrite; Nitrate; Nitrazepam, Benzalin, Neozepam; O2; Oxaloacetate; octadecanoate (n-C18:0); Ornithine; oxalate(2-); Lead; p-Cresol; L-phenylalanine; Protoheme.

Boundary reactions, extracellular space, both ways: hydrogenphosphate; Pimelate; (R)-Pantothenate; Propionate; Diphosphate; Phenylpropanoate; L-proline; Putrescine; Pyruvate; D-ribose; Riboflavin; L-Rhamnose; Salicin; D-glucitol; selenate; selenite; D-serine; L-serine; Siroheme; sulfate; Spermidine; Succinate; Sucrose; Thiamin; L-threonine; trimethylamine; Trimethylamine N-oxide; Trehalose; L-tryptophan; thiosulfate(2-); tetradecanoate (n-C14:0); L-tyrosine; uracil; L-valine; Xanthine; xanthosine; aldehydo-D-xylose; Zinc.

Subsystem: Exchange/demand reaction